Pathway: Phenylalanine metabolism - Bacillus sp. HBCD-sjtu
KEGG pathway bahb00360
Organism: Bacillus sp. HBCD-sjtu (Prokaryotes > Bacteria > Bacilli > Bacillus)
Genes are placed on KEGG's reference pathway by orthology. The organism may not use every step.
Only part of this genome's gene assignments is listed here.
Class: Metabolism > Amino acid metabolism

Reactions:
  L-Phenylalanine => Phenylpyruvate. L-Phenylalanine + H2O + Oxygen <=> Phenylpyruvate + Ammonia + Hydrogen peroxide (R00689, EC 1.4.3.2). Catalysed by L-amino-acid oxidase: CU648_24490.
